Oxidative Phosphorylation in an organism or community that the file does not name
Subsystem of CL_bin_12_pep (JianfengLiu1/Biohydrogen_GEMs_iMeta), a genome-scale metabolic model of an organism or community that the file does not name. It holds 7 reactions and 5 genes.
The model file names no subsystems; reactions are grouped by the subsystem or pathway that their identifiers have in BiGG, VMH, KEGG or MetaCyc, so a group may be only a fragment of its pathway.

1. NADH dehydrogenase (ubiquinone-8 ) (NADH5)
   H+ + NADH + Ubiquinone-8 → NAD+ + Ubiquinol-8  (cytosol)
   Genes: CL_bin_12_GM000281
   Rhea 29107, 29108; MetaNetX MNXR101872

2. NADH dehydrogenase (demethylmenaquinone-8 & 0 protons) (NADH9)
   2-Demethylmenaquinone 8 + H+ + NADH → 2-Demethylmenaquinol 8 + NAD+  (cytosol)
   Genes: CL_bin_12_GM000281
   Rhea 30507, 30508; MetaNetX MNXR101876

3. Polyphosphate kinase (PPK)
   ATP + Phosphate → ADP + Diphosphate  (cytosol)
   Genes: CL_bin_12_GM000491 or CL_bin_12_GM001085

4. Polyphosphate kinase (PPK2)
   ATP + Diphosphate → ADP + Inorganic triphosphate  (cytosol)
   Genes: CL_bin_12_GM000491 or CL_bin_12_GM001085

5. Thioredoxin reductase (NADPH) (TRDR), EC 1.6.4.5, 1.8.1.9
   H+ + NADPH + Oxidized thioredoxin → NADP+ + Reduced thioredoxin  (cytosol)
   Genes: CL_bin_12_GM000172 or CL_bin_12_GM000386
   KEGG R02016; MetaNetX MNXR104766

6. Cytochrome oxidase bd (menaquinol-8: 2 protons) (periplasm) (CYTBD2pp)
   2 H+ [cytosol] + Menaquinol 8 [cytosol] + 0.5 O2 [cytosol] → H2O [cytosol] + 2 H+ [periplasm] + Menaquinone 8 [cytosol]
   MetaNetX MNXR97032

7. NADH dehydrogenase (menaquinone-8 & 0 protons) (NADH10)
   H+ + Menaquinone 8 + NADH → Menaquinol 8 + NAD+  (cytosol)
   Genes: CL_bin_12_GM000281
   Rhea 29243, 29244; MetaNetX MNXR101863